One subsystem of AGORA2 Escherichia coli KTE56, a genome-scale metabolic model of Escherichia coli KTE56, version 2.01: 9 reactions and 10 genes.

1. (S)-3-Hydroxybutanoyl-coa[c] 3-epimerase, EC 5.1.2.3
   (S)-3-hydroxybutanoyl-CoA(4-) ⇌ (R)-3-hydroxybutanoyl-CoA(4-)  (cytosol)
   Genes: (A1SK_RS20200 or A1SK_RS12930) or (A1SK_RS12930 or A1SK_RS20200)

2. Acetyl-CoA:acetoacetyl-CoA transferase, reversible, EC 2.8.3.8
   Acetoacetyl-CoA + Acetate ⇌ Acetoacetate + Acetyl-CoA  (cytosol)
   Genes: (A1SK_RS01715 or A1SK_RS20805) and (A1SK_RS01715 or A1SK_RS20800)

3. (R)-3-Hydroxybutanoate:NAD+ oxidoreductase, EC 1.1.1.30
   (R)-3-hydroxybutyrate + NAD+ ⇌ Acetoacetate + H+ + NADH  (cytosol)
   Genes: A1SK_RS18510

4. Acetyl-CoA:butyrate-CoA transferase, reversible, EC 2.8.3.8
   Acetate + Butanoyl-CoA ⇌ Acetyl-CoA + Butyrate  (cytosol)
   Genes: (A1SK_RS20800 or A1SK_RS01715) and (A1SK_RS01715 or A1SK_RS20805)

5. glutaryl-CoA dehydrogenase, EC 1.3.8.6
   FAD + glutaryl-CoA(5-) + H+ → crotonoyl-CoA(4-) + CO2 + FADH2  (cytosol)

6. acyl-CoA dehydrogenase (butanoyl-CoA), EC 1.3.8.1
   crotonoyl-CoA(4-) + H+ + NADH ⇌ Butanoyl-CoA + NAD+  (cytosol)
   Genes: A1SK_RS08995

7. malate decarboxylating oxidoreductase (decarboxylating), EC 1.1.1.83
   D-Malate + NAD+ → CO2 + NADH + Pyruvate  (cytosol)
   Genes: A1SK_RS01200 and A1SK_RS01200

8. succinate-semialdehyde dehydrogenase (NAD), reversible, EC 1.2.1.16, 1.2.1.24
   H2O + NAD+ + Succinic semialdehyde ⇌ 2 H+ + NADH + Succinate  (cytosol)
   Genes: A1SK_RS02790

9. succinate-semialdehyde dehydrogenase (NADP), reversible, EC 1.2.1.16
   H2O + NADP+ + Succinic semialdehyde ⇌ 2 H+ + NADPH + Succinate  (cytosol)
   Genes: A1SK_RS18880

Genes: A1SK_RS20200, A1SK_RS12930, A1SK_RS01715, A1SK_RS20805, A1SK_RS20800, A1SK_RS08995, A1SK_RS18510, A1SK_RS01200, A1SK_RS02790, A1SK_RS18880

Subsystem: Butanoate metabolism